One subsystem of iBsu1147R (tibbdc/ECMpy), a genome-scale metabolic model of Bacillus subtilis subsp. subtilis str. 168: 14 reactions and 9 genes.
The model file names no subsystems; reactions are grouped by the subsystem or pathway that their identifiers have in BiGG, VMH, KEGG or MetaCyc, so a group may be only a fragment of its pathway.

reaction | equation | compartment | EC | gene rule | PMID
3-ketoacyl-CoA thiolase (EC 2.3.1.16)|Acetyl-CoA acetyltransferase (EC 2.3.1.9);3-ketoacyl-CoA thiolase [isoleucine degradation] (EC 2.3.1.16)(BSU24170) | Acetyl-CoA + Propanoyl-CoA ⇌ 2-Methylacetoacetyl-CoA + CoA | cytosol | 2.3.1.16, 2.3.1.9 | fadA or yhfS or mmgA | -
3-hydroxyacyl-CoA dehydrogenase (EC 1.1.1.35)|Enoyl-CoA hydratase [isoleucine degradation] (EC 4.2.1.17) | (2S,3S)-3-Hydroxy-2-methylbutanoyl-CoA + NAD+ ⇌ 2-Methylacetoacetyl-CoA + H+ + NADH | cytosol | 1.1.1.35, 4.2.1.17 | fadN | -
Methylglutaconyl-CoA hydratase (EC 4.2.1.18) | (S)-3-Hydroxy-3-methylglutaryl-CoA ⇌ 3-Methylglutaconyl-CoA + H2O | cytosol | 4.2.1.18 | ldeF | -
Dihydrolipoamide acyltransferase component of branched-chain alpha-keto acid dehydrogenase complex (EC 2.3.1.168) | Dihydrolipoamide + 2-Methylpropanoyl-CoA ⇌ S-(2-Methylpropanoyl)-dihydrolipoamide + CoA | cytosol | 2.3.1.168 | bkdB | -
Branched-chain alpha-keto acid dehydrogenase, E1 component, beta subunit (EC 1.2.4.4);Branched-chain alpha-keto acid dehydrogenase, E1 component, alpha subunit (EC 1.2.4.4)(BSU24050) | 2-Methyl-1-hydroxypropyl-ThPP + Lipoamide ⇌ S-(2-Methylpropanoyl)-dihydrolipoamide + Thiamin diphosphate | cytosol | 1.2.4.4 | bkdAB and bkdAA | -
Branched-chain alpha-keto acid dehydrogenase, E1 component, beta subunit (EC 1.2.4.4);Branched-chain alpha-keto acid dehydrogenase, E1 component, alpha subunit (EC 1.2.4.4)(BSU24050) | 3-Methyl-2-oxobutanoic acid + H+ + Thiamin diphosphate → 2-Methyl-1-hydroxypropyl-ThPP + CO2 | cytosol | 1.2.4.4 | bkdAB and bkdAA | -
Branched-chain alpha-keto acid dehydrogenase, E1 component, beta subunit (EC 1.2.4.4);Branched-chain alpha-keto acid dehydrogenase, E1 component, alpha subunit (EC 1.2.4.4)(BSU24050) | 4-Methyl-2-oxopentanoate + H+ + Thiamin diphosphate → 3-Methyl-1-hydroxybutyl-ThPP + CO2 | cytosol | 1.2.4.4 | bkdAB and bkdAA | -
Branched-chain alpha-keto acid dehydrogenase, E1 component, beta subunit (EC 1.2.4.4);Branched-chain alpha-keto acid dehydrogenase, E1 component, alpha subunit (EC 1.2.4.4)(BSU24050) | 3-Methyl-1-hydroxybutyl-ThPP + Lipoamide ⇌ [Dihydrolipoyllysine-residue (2-methylpropanoyl)transferase] S-(3-methylbutanoyl)dihydrolipoyllysine + Thiamin diphosphate | cytosol | 1.2.4.4 | bkdAB and bkdAA | -
Dihydrolipoamide acyltransferase component of branched-chain alpha-keto acid dehydrogenase complex (EC 2.3.1.168) | Dihydrolipoamide + 3-Methylbutanoyl-CoA ⇌ [Dihydrolipoyllysine-residue (2-methylpropanoyl)transferase] S-(3-methylbutanoyl)dihydrolipoyllysine + CoA | cytosol | 2.3.1.168 | bkdB | -
Branched-chain alpha-keto acid dehydrogenase, E1 component, beta subunit (EC 1.2.4.4);Branched-chain alpha-keto acid dehydrogenase, E1 component, alpha subunit (EC 1.2.4.4)(BSU24050) | (S)-3-Methyl-2-oxopentanoic acid + H+ + Thiamin diphosphate → 2-Methyl-1-hydroxybutyl-ThPP + CO2 | cytosol | 1.2.4.4 | bkdAB and bkdAA | -
Branched-chain alpha-keto acid dehydrogenase, E1 component, beta subunit (EC 1.2.4.4);Branched-chain alpha-keto acid dehydrogenase, E1 component, alpha subunit (EC 1.2.4.4)(BSU24050) | 2-Methyl-1-hydroxybutyl-ThPP + Lipoamide ⇌ [Dihydrolipoyllysine-residue (2-methylpropanoyl)transferase] S-(2-methylbutanoyl)dihydrolipoyllysine + Thiamin diphosphate | cytosol | 1.2.4.4 | bkdAB and bkdAA | -
Dihydrolipoamide acyltransferase component of branched-chain alpha-keto acid dehydrogenase complex (EC 2.3.1.168) | Dihydrolipoamide + 2-Methylbutanoyl-CoA ⇌ [Dihydrolipoyllysine-residue (2-methylpropanoyl)transferase] S-(2-methylbutanoyl)dihydrolipoyllysine + CoA | cytosol | 2.3.1.168 | bkdB | -
2-Methylbutanoyl-CoA:(acceptor) oxidoreductase | FAD + 2-Methylbutanoyl-CoA ⇌ 2-Methylbut-2-enoyl-CoA + FADH2 | cytosol | - | - | -
3-hydroxyisobutyrate dehydrogenase | 3-Hydroxy-2-methylpropanoate + NAD+ ⇌ H+ + 2-Methyl-3-oxopropanoate + NADH | cytosol | 1.1.1.31, 1.1.1.35 | yfjR | -

Subsystem: Valine, leucine and isoleucine degradation